Thiamine metabolism in Clostridium botulinum (strain Alaska E43 / Type E3)
Subsystem of Path2Models BMID000000141657, a genome-scale metabolic model of Clostridium botulinum (strain Alaska E43 / Type E3). It holds 14 reactions and 17 genes.
The model assigns no subsystems; reactions are grouped by the KEGG pathway of their KEGG reaction, so a group may be only a fragment of its pathway. Arrows are two-way because the pipeline did not curate directions.

reaction | equation | compartment | EC | gene rule | PMID
MNXR55955_i: ATP:thiamine-diphosphate phosphotransferase | Thiamin triphosphate + ADP <-> ATP + Thiamine diphosphate | intracellular | 2.7.4.15, 2.7.6.2 | CLH_1175 | -
MNXR55934_i: Thiamin diphosphate phosphohydrolase | H2O + Thiamine diphosphate <-> H(+) + thiamine(1+) monophosphate(2-) + phosphate | intracellular | 3.6.1.15 | CLH_0592 | -
MNXR55960_i: 2-methyl-4-amino-5-hydroxymethylpyrimidine-diphosphate:4-methyl-5-(2-phosphoethyl)-thiazole 2-methyl-4-aminopyridine-5-methenyltransferase | H(+) + 2-Methyl-4-amino-5-hydroxymethylpyrimidine diphosphate + 4-methyl-5-(2-phosphonatooxyethyl)thiazole(2-) <-> diphosphate(3-) + thiamine(1+) monophosphate(2-) | intracellular | 2.5.1.3 | CLH_2855 or MetaCyc_GHKO_2846_MONOMER | -
MNXR55959_i: ATP:thiamin-phosphate phosphotransferase | ATP + thiamine(1+) monophosphate(2-) <-> ADP + Thiamine diphosphate | intracellular | 2.7.4.16 | CLH_0592 | -
MNXR59170_i: ATP:thiamine diphosphotransferase | H(+) + AMP + Thiamine diphosphate <-> ATP + Thiamine | intracellular | 2.7.6.2 | CLH_1175 | -
MNXR59331_i: Thiamin hydrolase | H2O + Thiamine <-> H(+) + 4-amino-5-hydroxymethyl-2-methylpyrimidine + 5-(2-hydroxyethyl)-4-methylthiazole | intracellular | 3.5.99.2 | CLH_1337 | -
MNXR2985_i: ATP:4-amino-5-hydroxymethyl-2-methylpyrimidine 5-phosphotransferase | H(+) + ADP + 4-amino-2-methyl-5-phosphonatomethylpyrimidine(2-) <-> ATP + 4-amino-5-hydroxymethyl-2-methylpyrimidine | intracellular | 2.7.1.49 | CLH_2857 or MetaCyc_GHKO_2848_MONOMER | -
MNXR2946_i: ATP:4-methyl-5-(2-hydroxyethyl)-thiazole 2-phosphotransferase | H(+) + ADP + 4-methyl-5-(2-phosphonatooxyethyl)thiazole(2-) <-> ATP + 5-(2-hydroxyethyl)-4-methylthiazole | intracellular | 2.7.1.50 | CLH_2856 or MetaCyc_GHKO_2847_MONOMER | -
MNXR55944_i: Thiamin-triphosphate phosphohydrolase | Thiamin triphosphate + H2O <-> H(+) + Thiamine diphosphate + phosphate | intracellular | 3.6.1.28 | CLH_1175 | -
MNXR48815_i: L-cysteine:[ThiI] sulfurtransferase | L-cysteine zwitterion + [Enzyme]-cysteine <-> L-alanine zwitterion + [Enzyme]-S-sulfanylcysteine | intracellular | 2.8.1.7 | CLH_1120 or CLH_1927 or CLH_2635 | -
MNXR17315_i: R07461 | [Enzyme]-S-sulfanylcysteine + C15813 <-> C15814 | intracellular | - | CLH_2634 | -
MNXR55840_i: ATP:4-amino-2-methyl-5-phosphomethylpyrimidine phosphotransferase | 2-Methyl-4-amino-5-hydroxymethylpyrimidine diphosphate + ADP <-> ATP + 4-amino-2-methyl-5-phosphonatomethylpyrimidine(2-) | intracellular | 2.7.4.7 | CLH_2857 or MetaCyc_GHKO_2848_MONOMER | -
MNXR1819_i: 1-Deoxy-D-xylulose-5-phosphate pyruvate-lyase (carboxylating) | H(+) + pyruvate + D-glyceraldehyde 3-phosphate <-> CO(2) + 1-deoxy-D-xylulose 5-phosphate(2-) | intracellular | 2.2.1.7 | CLH_1360 or CLH_2166 or MetaCyc_GHKO_1355_MONOMER or MetaCyc_GHKO_2158_MONOMER | -
MNXR19154_i: 2-(2-carboxy-4-methylthiazol-5-yl)ethyl phosphate isomerase | 2-(2-carboxy-4-methylthiazol-5-yl)ethyl phosphate <-> (R,Z)- 2-(2-carboxy-4-methylthiazol-5(2H)-ylidene)ethyl phosphate | intracellular | 5.3.99.10 | - | -